Lysine metabolism in Staphylococcus warneri SG1
Subsystem of AGORA2 Staphylococcus warneri SG1, a genome-scale metabolic model of Staphylococcus warneri SG1, version 2.01. It holds 9 reactions and 12 genes.

1. 4-hydroxy-tetrahydrodipicolinate synthase (4HTHDS)
   L-Aspartate 4-semialdehyde + Pyruvate <-> 4-hydroxy-tetrahydrodipicolinate + H2O + H+  (cytosol)
   Genes: 1194526.3.1328.peg

2. 4-hydroxy-tetrahydrodipicolinate reductase (4HTHDR)
   4-hydroxy-tetrahydrodipicolinate + H+ + NADH <-> H2O + NAD+ + 2,3,4,5-Tetrahydrodipicolinate  (cytosol)
   Genes: 1194526.3.1327.peg

3. L,L-diaminopimelate aminotransferase (irreversible) (26DAPLLATi)
   L-glutamate + H2O + H+ + 2,3,4,5-Tetrahydrodipicolinate -> LL-2,6-Diaminoheptanedioate + 2-Oxoglutarate  (cytosol)
   Genes: 1194526.3.1326.peg

4. diaminopimelate epimerase (DAPE), EC 5.1.1.7
   LL-2,6-Diaminoheptanedioate <-> meso-2,6-Diaminoheptanedioate  (cytosol)
   Genes: g.31042.CDS.1851

5. diaminopimelate decarboxylase (DAPDC), EC 4.1.1.20
   meso-2,6-Diaminoheptanedioate + H+ -> CO2 + L-lysine  (cytosol)
   Genes: 1194526.3.1071_21.peg or 1194526.3.1387_21.peg or 1194526.3.2246_22.peg

6. lysine decarboxylase (LYSDC), EC 4.1.1.18
   H+ + L-lysine -> 1,5-Diaminopentane + CO2  (cytosol)
   Genes: g.31042.CDS.2261

7. Acetyl-L,L-diaminopimelate aminotransferase (ACEDIPIT), EC 2.6.1.-
   2-Oxoglutarate + N6-Acetyl-LL-2,6-diaminoheptanedioate <-> N Acetyl L 2 amino 6 oxopimelate + L-glutamate  (cytosol)
   Genes: 1194526.3.1325.peg or 1194526.3.2114.peg

8. Lysine biosynthesis AAA pathway 2/AcetylCoA to Lysine (ACCOALYS2)
   N2-Acetyl-L-aminoadipyl-delta-phosphate + NADPH -> N2-Acetyl-L-aminoadipate semialdehyde + NADP+ + phosphate  (cytosol)
   Genes: g.31042.CDS.1116

9. N-acetyl-L,L-diaminopimelate deacetylase irreversible (DAPDAi)
   H2O + N6-Acetyl-LL-2,6-diaminoheptanedioate -> LL-2,6-Diaminoheptanedioate + Acetate  (cytosol)
   Genes: 1194526.3.1324_18.peg